A KEGG organism pathway
Organism: Mycobacterium ulcerans (Prokaryotes > Bacteria > Actinomycetota > Mycobacterium) (part 1 of 3)
Genes are placed on KEGG's reference pathway by orthology. The organism may not use every step.

Reaction sequence 1:
Step 1: Pyruvate <=> (S)-2-Acetolactate. (S)-2-Acetolactate + CO2 <=> 2 Pyruvate (R00226, EC 2.2.1.6). Catalysed by acetolactate synthase I/II/III large subunit: ilvB1_2 (MUL_1348), ilvB1 (MUL_1947), ilvB1_1 (MUL_2433), ilvX (MUL_4072); acetolactate synthase I/III small subunit: ilvN (MUL_1948).
Step 2: (S)-2-Acetolactate <=> 3-Hydroxy-3-methyl-2-oxobutanoic acid (R05071, EC 1.1.1.86). Catalysed by ketol-acid reductoisomerase: ilvC (MUL_1949).
Step 3: 3-Hydroxy-3-methyl-2-oxobutanoic acid <=> (R)-2,3-Dihydroxy-3-methylbutanoate. (R)-2,3-Dihydroxy-3-methylbutanoate + NADP+ <=> 3-Hydroxy-3-methyl-2-oxobutanoic acid + NADPH + H+ (R04440, EC 1.1.1.86). Catalysed by ketol-acid reductoisomerase: ilvC.
* Alternative to steps 2-3: (S)-2-Acetolactate => (R)-2,3-Dihydroxy-3-methylbutanoate. (R)-2,3-Dihydroxy-3-methylbutanoate + NADP+ <=> (S)-2-Acetolactate + NADPH + H+ (R04439, EC 1.1.1.86). Catalysed by ketol-acid reductoisomerase: ilvC.
Step 4: (R)-2,3-Dihydroxy-3-methylbutanoate <=> 3-Methyl-2-oxobutanoic acid. (R)-2,3-Dihydroxy-3-methylbutanoate <=> 3-Methyl-2-oxobutanoic acid + H2O (R04441, EC 4.2.1.9). Catalysed by dihydroxy-acid dehydratase: ilvD (MUL_1082).
Step 5: 3-Methyl-2-oxobutanoic acid <=> L-Valine. L-Valine + 2-Oxoglutarate <=> 3-Methyl-2-oxobutanoic acid + L-Glutamate (R01214, EC 2.6.1.42). Catalysed by branched-chain amino acid aminotransferase: ilvE (MUL_3570).
Step 6: New starting compound: 2-Oxobutanoate <=> (S)-2-Aceto-2-hydroxybutanoate. Pyruvate + 2-Oxobutanoate <=> (S)-2-Aceto-2-hydroxybutanoate + CO2 (R08648, EC 2.2.1.6). Catalysed by acetolactate synthase I/II/III large subunit: ilvB1_2, ilvB1, ilvB1_1, ilvX; acetolactate synthase I/III small subunit: ilvN.
Step 7: (S)-2-Aceto-2-hydroxybutanoate <=> (R)-3-Hydroxy-3-methyl-2-oxopentanoate (R05069, EC 1.1.1.86). Catalysed by ketol-acid reductoisomerase: ilvC.
Step 8: (R)-3-Hydroxy-3-methyl-2-oxopentanoate <=> (R)-2,3-Dihydroxy-3-methylpentanoate. (R)-2,3-Dihydroxy-3-methylpentanoate + NADP+ <=> (R)-3-Hydroxy-3-methyl-2-oxopentanoate + NADPH + H+ (R05068, EC 1.1.1.86). Catalysed by ketol-acid reductoisomerase: ilvC.
Step 9: (R)-2,3-Dihydroxy-3-methylpentanoate <=> (S)-3-Methyl-2-oxopentanoic acid. (R)-2,3-Dihydroxy-3-methylpentanoate <=> (S)-3-Methyl-2-oxopentanoic acid + H2O (R05070, EC 4.2.1.9). Catalysed by dihydroxy-acid dehydratase: ilvD.
Step 10: (S)-3-Methyl-2-oxopentanoic acid <=> L-Isoleucine. L-Isoleucine + 2-Oxoglutarate <=> (S)-3-Methyl-2-oxopentanoic acid + L-Glutamate (R02199, EC 2.6.1.42). Catalysed by branched-chain amino acid aminotransferase: ilvE.

Reaction sequence 2:
Step 1: 5-Phospho-alpha-D-ribose 1-diphosphate <=> 1-(5-Phospho-D-ribosyl)-ATP. 1-(5-Phospho-D-ribosyl)-ATP + Diphosphate <=> ATP + 5-Phospho-alpha-D-ribose 1-diphosphate (R01071, EC 2.4.2.17). Catalysed by ATP phosphoribosyltransferase: hisG (MUL_2352).
Step 2: 1-(5-Phospho-D-ribosyl)-ATP <=> Phosphoribosyl-AMP. 1-(5-Phospho-D-ribosyl)-ATP + H2O <=> Phosphoribosyl-AMP + Diphosphate (R04035, EC 3.6.1.31). Catalysed by phosphoribosyl-ATP pyrophosphohydrolase: hisE (MUL_2353).
Step 3: Phosphoribosyl-AMP <=> 5-(5-Phospho-D-ribosylaminoformimino)-1-(5-phosphoribosyl)-imidazole-4-carboxamide. Phosphoribosyl-AMP + H2O <=> 5-(5-Phospho-D-ribosylaminoformimino)-1-(5-phosphoribosyl)-imidazole-4-carboxamide (R04037, EC 3.5.4.19). Catalysed by phosphoribosyl-AMP cyclohydrolase: hisI (MUL_1579).
Step 4: 5-(5-Phospho-D-ribosylaminoformimino)-1-(5-phosphoribosyl)-imidazole-4-carboxamide <=> N-(5'-Phospho-D-1'-ribulosylformimino)-5-amino-1-(5''-phospho-D-ribosyl)-4-imidazolecarboxamide (R04640, EC 5.3.1.16). Catalysed by phosphoribosyl isomerase A: hisA (MUL_1576).
Step 5: N-(5'-Phospho-D-1'-ribulosylformimino)-5-amino-1-(5''-phospho-D-ribosyl)-4-imidazolecarboxamide <=> D-erythro-1-(Imidazol-4-yl)glycerol 3-phosphate. N-(5'-Phospho-D-1'-ribulosylformimino)-5-amino-1-(5''-phospho-D-ribosyl)-4-imidazolecarboxamide + L-Glutamine <=> D-erythro-1-(Imidazol-4-yl)glycerol 3-phosphate + 1-(5'-Phosphoribosyl)-5-amino-4-imidazolecarboxamide + L-Glutamate (R04558, EC 4.3.2.10). Catalysed by imidazole glycerol-phosphate synthase subunit HisF: hisF (MUL_1578); imidazole glycerol-phosphate synthase subunit HisH: hisH (MUL_1575).
Step 6: D-erythro-1-(Imidazol-4-yl)glycerol 3-phosphate <=> 3-(Imidazol-4-yl)-2-oxopropyl phosphate. D-erythro-1-(Imidazol-4-yl)glycerol 3-phosphate <=> 3-(Imidazol-4-yl)-2-oxopropyl phosphate + H2O (R03457, EC 4.2.1.19). Catalysed by imidazoleglycerol-phosphate dehydratase: hisB (MUL_1574).
Step 7: 3-(Imidazol-4-yl)-2-oxopropyl phosphate <=> L-Histidinol phosphate. L-Histidinol phosphate + 2-Oxoglutarate <=> 3-(Imidazol-4-yl)-2-oxopropyl phosphate + L-Glutamate (R03243, EC 2.6.1.9). Catalysed by histidinol-phosphate aminotransferase: cobC (MUL_1321), hisC1 (MUL_1573), hisC2 (MUL_4407).
Step 8: L-Histidinol phosphate <=> L-Histidinol. L-Histidinol phosphate + H2O <=> L-Histidinol + Orthophosphate (R03013, EC 3.1.3.15). Catalysed by histidinol-phosphatase: MUL_2430.
Step 9: L-Histidinol <=> L-Histidinal. L-Histidinol + NAD+ <=> L-Histidinal + NADH + H+ (R03012, EC 1.1.1.23). Catalysed by histidinol dehydrogenase: hisD (MUL_1572).
Step 10: L-Histidinal <=> L-Histidine. L-Histidinal + H2O + NAD+ <=> L-Histidine + NADH + H+ (R01163, EC 1.1.1.23). Catalysed by histidinol dehydrogenase: hisD.

Reaction sequence 3:
Step 1: D-Glyceraldehyde 3-phosphate + Pyruvate <=> 1-Deoxy-D-xylulose 5-phosphate. Pyruvate + D-Glyceraldehyde 3-phosphate <=> 1-Deoxy-D-xylulose 5-phosphate + CO2 (R05636, EC 2.2.1.7). Catalysed by 1-deoxy-D-xylulose-5-phosphate synthase: dxs1 (MUL_3319).
Step 2: 1-Deoxy-D-xylulose 5-phosphate <=> 2-C-Methyl-D-erythritol 4-phosphate. 2-C-Methyl-D-erythritol 4-phosphate + NADP+ <=> 1-Deoxy-D-xylulose 5-phosphate + NADPH + H+ (R05688, EC 1.1.1.267). Catalysed by 1-deoxy-D-xylulose-5-phosphate reductoisomerase: dxr (MUL_2085).
Step 3: 2-C-Methyl-D-erythritol 4-phosphate <=> 4-(Cytidine 5'-diphospho)-2-C-methyl-D-erythritol. 2-C-Methyl-D-erythritol 4-phosphate + CTP <=> 4-(Cytidine 5'-diphospho)-2-C-methyl-D-erythritol + Diphosphate (R05633, EC 2.7.7.60). Catalysed by 2-C-methyl-D-erythritol 4-phosphate cytidylyltransferase: ispD (MUL_4158).
Step 4: 4-(Cytidine 5'-diphospho)-2-C-methyl-D-erythritol <=> 2-Phospho-4-(cytidine 5'-diphospho)-2-C-methyl-D-erythritol. 4-(Cytidine 5'-diphospho)-2-C-methyl-D-erythritol + ATP <=> 2-Phospho-4-(cytidine 5'-diphospho)-2-C-methyl-D-erythritol + ADP (R05634, EC 2.7.1.148). Catalysed by 4-diphosphocytidyl-2-C-methyl-D-erythritol kinase: ispE (MUL_4649).
Step 5: 2-Phospho-4-(cytidine 5'-diphospho)-2-C-methyl-D-erythritol <=> 2-C-Methyl-D-erythritol 2,4-cyclodiphosphate. 2-Phospho-4-(cytidine 5'-diphospho)-2-C-methyl-D-erythritol <=> 2-C-Methyl-D-erythritol 2,4-cyclodiphosphate + CMP (R05637, EC 4.6.1.12). Catalysed by 2-C-methyl-D-erythritol 2,4-cyclodiphosphate synthase: ispF (MUL_4157).
Step 6: 2-C-Methyl-D-erythritol 2,4-cyclodiphosphate <=> 1-Hydroxy-2-methyl-2-butenyl 4-diphosphate. 2-C-Methyl-D-erythritol 2,4-cyclodiphosphate + 2 Reduced ferredoxin <=> 1-Hydroxy-2-methyl-2-butenyl 4-diphosphate + H2O + 2 Oxidized ferredoxin (R08689, EC 1.17.7.1). Catalysed by (E)-4-hydroxy-3-methylbut-2-enyl-diphosphate synthase: ispG (MUL_2087). Alternatively: 1-Hydroxy-2-methyl-2-butenyl 4-diphosphate + H2O + Oxidized flavodoxin <=> 2-C-Methyl-D-erythritol 2,4-cyclodiphosphate + Reduced flavodoxin (R10859, EC 1.17.7.3). Catalysed by (E)-4-hydroxy-3-methylbut-2-enyl-diphosphate synthase: ispG.
Step 7: 1-Hydroxy-2-methyl-2-butenyl 4-diphosphate <=> Isopentenyl diphosphate. 1-Hydroxy-2-methyl-2-butenyl 4-diphosphate + 2 Reduced ferredoxin + 2 H+ <=> Isopentenyl diphosphate + 2 Oxidized ferredoxin + H2O (R05884, EC 1.17.7.4). Catalysed by 4-hydroxy-3-methylbut-2-en-1-yl diphosphate reductase: ispH (MUL_0168).
Step 8: Isopentenyl diphosphate <=> Dimethylallyl diphosphate (R01123, EC 5.3.3.2). Catalysed by isopentenyl-diphosphate Delta-isomerase: idi2 (MUL_0380).

Reaction sequence 4:
Step 1: L-Glutamyl-tRNA(Glu) <=> (S)-4-Amino-5-oxopentanoate. L-Glutamyl-tRNA(Glu) + NADPH + H+ <=> (S)-4-Amino-5-oxopentanoate + tRNA(Glu) + NADP+ (R04109, EC 1.2.1.70). Catalysed by glutamyl-tRNA reductase: hemA (MUL_4598).
Step 2: (S)-4-Amino-5-oxopentanoate <=> 5-Aminolevulinate. 5-Aminolevulinate <=> (S)-4-Amino-5-oxopentanoate (R02272, EC 5.4.3.8). Catalysed by glutamate-1-semialdehyde 2,1-aminomutase: hemL (MUL_0623).
Step 3: 5-Aminolevulinate <=> Porphobilinogen. 2 5-Aminolevulinate <=> Porphobilinogen + 2 H2O (R00036, EC 4.2.1.24). Catalysed by porphobilinogen synthase: hemB (MUL_4601).
Step 4: Porphobilinogen <=> Hydroxymethylbilane. 4 Porphobilinogen + H2O <=> Hydroxymethylbilane + 4 Ammonia (R00084, EC 2.5.1.61). Catalysed by hydroxymethylbilane synthase: hemC (MUL_4599).
Step 5: Hydroxymethylbilane <=> Uroporphyrinogen III. Hydroxymethylbilane <=> Uroporphyrinogen III + H2O (R03165, EC 4.2.1.75). Catalysed by uroporphyrinogen-III synthase: MUL_1183; uroporphyrinogen III methyltransferase / synthase: hemD (MUL_4600).
Step 6: Uroporphyrinogen III <=> Precorrin 2. 2 S-Adenosyl-L-methionine + Uroporphyrinogen III <=> 2 S-Adenosyl-L-homocysteine + Precorrin 2 (R03194, EC 2.1.1.107). Catalysed by uroporphyrin-III C-methyltransferase / precorrin-2 dehydrogenase / sirohydrochlorin ferrochelatase: cysG (MUL_2114); uroporphyrinogen III methyltransferase / synthase: hemD.
Step 7: Precorrin 2 <=> Sirohydrochlorin. Precorrin 2 + NAD+ <=> Sirohydrochlorin + NADH + H+ (R03947, EC 1.3.1.76). Catalysed by uroporphyrin-III C-methyltransferase / precorrin-2 dehydrogenase / sirohydrochlorin ferrochelatase: cysG.
Step 8: Sirohydrochlorin <=> Siroheme. Siroheme + 2 H+ <=> Fe2+ + Sirohydrochlorin (R02864, EC 4.99.1.4). Catalysed by uroporphyrin-III C-methyltransferase / precorrin-2 dehydrogenase / sirohydrochlorin ferrochelatase: cysG.

Reaction sequence 5:
Step 1: Acetyl-CoA + Oxaloacetate <=> Citrate. Citrate + CoA <=> Acetyl-CoA + H2O + Oxaloacetate (R00351, EC 2.3.3.1, 2.3.3.5). Catalysed by citrate synthase: gltA2 (MUL_0255), citA (MUL_0259), gltA1 (MUL_2494).
Step 2: Citrate <=> cis-Aconitate. Citrate <=> cis-Aconitate + H2O (R01325, EC 4.2.1.3). Catalysed by aconitate hydratase: acn (MUL_1484).
Step 3: cis-Aconitate <=> Isocitrate. Isocitrate <=> cis-Aconitate + H2O (R01900, EC 4.2.1.3). Catalysed by aconitate hydratase: acn.
Step 4: Isocitrate <=> Glyoxylate. Isocitrate <=> Succinate + Glyoxylate (R00479, EC 4.1.3.1). Catalysed by isocitrate/methylisocitrate lyase: aceAb (MUL_2943), icl (MUL_4536).
Step 5: Acetyl-CoA + Glyoxylate <=> (S)-Malate. (S)-Malate + CoA <=> Acetyl-CoA + H2O + Glyoxylate (R00472, EC 2.3.3.9). Catalysed by malate synthase: glcB (MUL_3055).
Step 6: (S)-Malate <=> Oxaloacetate. (S)-Malate + NAD+ <=> Oxaloacetate + NADH + H+ (R00342, EC 1.1.1.37). Catalysed by malate dehydrogenase: mdh (MUL_4504).

Reaction sequence 6:
Step 1: L-Aspartate <=> 4-Phospho-L-aspartate. ATP + L-Aspartate <=> ADP + 4-Phospho-L-aspartate (R00480, EC 2.7.2.4). Catalysed by aspartate kinase: ask (MUL_4297).
Step 2: 4-Phospho-L-aspartate <=> L-Aspartate 4-semialdehyde. L-Aspartate 4-semialdehyde + Orthophosphate + NADP+ <=> 4-Phospho-L-aspartate + NADPH + H+ (R02291, EC 1.2.1.11). Catalysed by aspartate-semialdehyde dehydrogenase: asd (MUL_4296).
Step 3: L-Aspartate 4-semialdehyde <=> L-Homoserine. L-Homoserine + NAD+ <=> L-Aspartate 4-semialdehyde + NADH + H+ (R01773, EC 1.1.1.3). Catalysed by homoserine dehydrogenase: thrA (MUL_3970). Alternatively: L-Homoserine + NADP+ <=> L-Aspartate 4-semialdehyde + NADPH + H+ (R01775, EC 1.1.1.3). Catalysed by homoserine dehydrogenase: thrA.
Step 4: L-Homoserine <=> O-Phospho-L-homoserine. ATP + L-Homoserine <=> ADP + O-Phospho-L-homoserine (R01771, EC 2.7.1.39). Catalysed by homoserine kinase: thrB (MUL_3968).
Step 5: O-Phospho-L-homoserine <=> L-Threonine. O-Phospho-L-homoserine + H2O <=> L-Threonine + Orthophosphate (R01466, EC 4.2.3.1). Catalysed by threonine synthase: thrC (MUL_3969).

Reaction sequence 7:
Step 1: Ammonia <=> L-Glutamine. ATP + L-Glutamate + Ammonia <=> ADP + Orthophosphate + L-Glutamine (R00253, EC 6.3.1.2). Catalysed by glutamine synthetase: glnA2 (MUL_1335), glnA1 (MUL_1340), MUL_2782.
Step 2: L-Glutamine <=> Carbamoyl phosphate. 2 ATP + L-Glutamine + HCO3- + H2O <=> 2 ADP + Orthophosphate + L-Glutamate + Carbamoyl phosphate (R00575, EC 6.3.5.5). Catalysed by carbamoyl-phosphate synthase large subunit: carB (MUL_1784); carbamoyl-phosphate synthase small subunit: carA (MUL_1783).
Step 3: Carbamoyl phosphate <=> L-Citrulline. Carbamoyl phosphate + L-Ornithine <=> Orthophosphate + L-Citrulline (R01398, EC 2.1.3.3). Catalysed by ornithine carbamoyltransferase: argF (MUL_1648).
Step 4: L-Citrulline <=> N-(L-Arginino)succinate. ATP + L-Citrulline + L-Aspartate <=> AMP + Diphosphate + N-(L-Arginino)succinate (R01954, EC 6.3.4.5). Catalysed by argininosuccinate synthase: argG (MUL_1650).
Step 5: N-(L-Arginino)succinate <=> L-Arginine. N-(L-Arginino)succinate <=> Fumarate + L-Arginine (R01086, EC 4.3.2.1). Catalysed by argininosuccinate lyase: argH (MUL_1651).
Step 6: L-Arginine <=> CO2 + Ammonia. L-Arginine + 2 H2O <=> L-Ornithine + CO2 + 2 Ammonia (R13308, EC 3.5.3.27). Catalysed by arginine dihydrolase: MUL_1242.

Reaction sequence 8:
Step 1: L-Valine <=> 3-Methyl-2-oxobutanoic acid. Reaction R01214 (ilvE), as in step 5 of reaction sequence 1.
Step 2: 3-Methyl-2-oxobutanoic acid <=> 2-Dehydropantoate. 5,10-Methylenetetrahydrofolate + 3-Methyl-2-oxobutanoic acid + H2O <=> Tetrahydrofolate + 2-Dehydropantoate (R01226, EC 2.1.2.11). Catalysed by 3-methyl-2-oxobutanoate hydroxymethyltransferase: panB (MUL_1330).
Step 3: 2-Dehydropantoate <=> (R)-Pantoate. (R)-Pantoate + NADP+ <=> 2-Dehydropantoate + NADPH + H+ (R02472, EC 1.1.1.169). Catalysed by 2-dehydropantoate 2-reductase: apbA (MUL_0617), apbA_1 (MUL_1742).
Step 4: New starting compound: L-Aspartate <=> beta-Alanine. L-Aspartate <=> beta-Alanine + CO2 (R00489, EC 4.1.1.11, 4.1.1.15). Catalysed by aspartate 1-decarboxylase: panD (MUL_4183); glutamate decarboxylase: gadB (MUL_0878).
Step 5: (R)-Pantoate + beta-Alanine <=> Pantothenate. ATP + (R)-Pantoate + beta-Alanine <=> AMP + Diphosphate + Pantothenate (R02473, EC 6.3.2.1). Catalysed by pantoate--beta-alanine ligase: panC (MUL_4184).

Reaction sequence 9:
Step 1: 3-Methyl-2-oxobutanoic acid + Acetyl-CoA <=> alpha-Isopropylmalate. alpha-Isopropylmalate + CoA <=> Acetyl-CoA + 3-Methyl-2-oxobutanoic acid + H2O (R01213, EC 2.3.3.13). Catalysed by 2-isopropylmalate synthase: leuA (MUL_4300).
Step 2: alpha-Isopropylmalate <=> (2R,3S)-3-Isopropylmalate. alpha-Isopropylmalate <=> 2-Isopropylmaleate + H2O (R03968, EC 4.2.1.33). Catalysed by 3-isopropylmalate/(R)-2-methylmalate dehydratase large subunit: leuC (MUL_1968); 3-isopropylmalate/(R)-2-methylmalate dehydratase small subunit: leuD (MUL_1969). Then: (2R,3S)-3-Isopropylmalate <=> 2-Isopropylmaleate + H2O (R04001, EC 4.2.1.33). Catalysed by 3-isopropylmalate/(R)-2-methylmalate dehydratase large subunit: leuC; 3-isopropylmalate/(R)-2-methylmalate dehydratase small subunit: leuD.
Step 3: (2R,3S)-3-Isopropylmalate => 4-Methyl-2-oxopentanoate. (2R,3S)-3-Isopropylmalate + NAD+ <=> (2S)-2-Isopropyl-3-oxosuccinate + NADH + H+ (R04426, EC 1.1.1.85). Catalysed by 3-isopropylmalate dehydrogenase: leuB (MUL_1953). Then: 4-Methyl-2-oxopentanoate + CO2 <=> (2S)-2-Isopropyl-3-oxosuccinate (R01652). Non-enzymatic.

Reaction sequence 10:
Step 1: D-Glucose 1-phosphate <=> dTDP-glucose. dTTP + D-Glucose 1-phosphate <=> Diphosphate + dTDP-glucose (R02328, EC 2.7.7.24). Catalysed by glucose-1-phosphate thymidylyltransferase: rmlA (MUL_0568).
Step 2: dTDP-glucose <=> dTDP-4-oxo-6-deoxy-D-glucose. dTDP-glucose <=> dTDP-4-oxo-6-deoxy-D-glucose + H2O (R06513, EC 4.2.1.46). Catalysed by dTDP-glucose 4,6-dehydratase: rmlB (MUL_0840).
Step 3: dTDP-4-oxo-6-deoxy-D-glucose <=> dTDP-4-dehydro-beta-L-rhamnose (R06514, EC 5.1.3.13). Catalysed by dTDP-4-dehydrorhamnose 3,5-epimerase: rmlC (MUL_0839).
Step 4: dTDP-4-dehydro-beta-L-rhamnose <=> dTDP-L-rhamnose. dTDP-L-rhamnose + NADP+ <=> dTDP-4-dehydro-beta-L-rhamnose + NADPH + H+ (R02777, EC 1.1.1.133). Catalysed by dTDP-4-dehydrorhamnose reductase: rmlD (MUL_2612).

Reaction sequence 11:
Step 1: Dimethylallyl diphosphate + Isopentenyl diphosphate <=> Geranyl diphosphate. Dimethylallyl diphosphate + Isopentenyl diphosphate <=> Diphosphate + Geranyl diphosphate (R01658, EC 2.5.1.1). Catalysed by geranylgeranyl diphosphate synthase, type I: crtE (MUL_0373), idsB (MUL_3197), idsA2 (MUL_3516).
Step 2: Geranyl diphosphate + Isopentenyl diphosphate <=> trans,trans-Farnesyl diphosphate. Geranyl diphosphate + Isopentenyl diphosphate <=> Diphosphate + trans,trans-Farnesyl diphosphate (R02003, EC 2.5.1.10). Catalysed by geranylgeranyl diphosphate synthase, type I: crtE, idsB, idsA2.
Step 3: trans,trans-Farnesyl diphosphate + Isopentenyl diphosphate <=> Geranylgeranyl diphosphate. trans,trans-Farnesyl diphosphate + Isopentenyl diphosphate <=> Diphosphate + Geranylgeranyl diphosphate (R02061, EC 2.5.1.29). Catalysed by geranylgeranyl diphosphate synthase, type I: crtE, idsB, idsA2.

Reaction sequence 12:
Step 1: L-Serine <=> O-Acetyl-L-serine. L-Serine + Acetyl-CoA <=> O-Acetyl-L-serine + CoA (R00586, EC 2.3.1.30). Catalysed by serine O-acetyltransferase: cysE (MUL_1464), cysE_1 (MUL_4655).
Step 2: O-Acetyl-L-serine + Hydrogen sulfide <=> L-Cysteine. O-Acetyl-L-serine + Hydrogen sulfide <=> L-Cysteine + Acetate (R00897, EC 2.5.1.47). Catalysed by cysteine synthase: cysK1 (MUL_1465), cysK (MUL_4259).

Reaction sequence 13 (genes listed for only part of it):
Step 1: L-Glutamate <=> L-Glutamyl-tRNA(Glu). tRNA(Glu) + L-Glutamate + ATP <=> L-Glutamyl-tRNA(Glu) + Diphosphate + AMP (R05578, EC 6.1.1.17). Catalysed by glutamyl-tRNA synthetase: gltS (MUL_1957).
Step 2: L-Glutamyl-tRNA(Glu) <=> (S)-4-Amino-5-oxopentanoate. Reaction R04109 (hemA), as in step 1 of reaction sequence 4.
Step 3: (S)-4-Amino-5-oxopentanoate <=> 5-Aminolevulinate. Reaction R02272 (hemL), as in step 2 of reaction sequence 4.
Step 4: 5-Aminolevulinate <=> Porphobilinogen. Reaction R00036 (hemB), as in step 3 of reaction sequence 4.
Step 5: Porphobilinogen <=> Hydroxymethylbilane. Reaction R00084 (hemC), as in step 4 of reaction sequence 4.
Step 6: Hydroxymethylbilane <=> Uroporphyrinogen III. Reaction R03165 (MUL_1183, hemD), as in step 5 of reaction sequence 4.
Step 7: Uroporphyrinogen III <=> Coproporphyrinogen III. Uroporphyrinogen III <=> Coproporphyrinogen III + 4 CO2 (R03197, EC 4.1.1.37). Catalysed by uroporphyrinogen decarboxylase: hemE (MUL_3312).
Step 8: Coproporphyrinogen III <=> Protoporphyrinogen IX. Reaction R03220 or R06895. No gene is listed for this step.
Step 9: Protoporphyrinogen IX <=> Protoporphyrin. Protoporphyrinogen IX + 3 Oxygen <=> Protoporphyrin + 3 Hydrogen peroxide (R03222, EC 1.3.3.4). Catalysed by protoporphyrinogen/coproporphyrinogen III oxidase: hemY (MUL_3311).
Step 10: Protoporphyrin <=> Heme. Protoporphyrin + Fe2+ <=> Heme + 2 H+ (R00310, EC 4.98.1.1). Catalysed by protoporphyrin/coproporphyrin ferrochelatase: hemZ (MUL_1493).

Reaction sequence 14 (genes listed for only part of it):
Step 1: GTP <=> 2,5-Diamino-6-(5-phospho-D-ribosylamino)pyrimidin-4(3H)-one. GTP + 4 H2O <=> Formate + 2,5-Diamino-6-(5-phospho-D-ribosylamino)pyrimidin-4(3H)-one + 2 Orthophosphate (R00425, EC 3.5.4.25). Catalysed by 3,4-dihydroxy 2-butanone 4-phosphate synthase / GTP cyclohydrolase II: ribA2 (MUL_1809), ribA1 (MUL_2886).
Step 2: 2,5-Diamino-6-(5-phospho-D-ribosylamino)pyrimidin-4(3H)-one <=> 5-Amino-6-(5'-phosphoribosylamino)uracil. 2,5-Diamino-6-(5-phospho-D-ribosylamino)pyrimidin-4(3H)-one + H2O <=> 5-Amino-6-(5'-phosphoribosylamino)uracil + Ammonia (R03459, EC 3.5.4.26). Catalysed by diaminohydroxyphosphoribosylaminopyrimidine deaminase / 5-amino-6-(5-phosphoribosylamino)uracil reductase: ribG (MUL_1805).
Step 3: 5-Amino-6-(5'-phosphoribosylamino)uracil <=> 5-Amino-6-(5'-phospho-D-ribitylamino)uracil. 5-Amino-6-(5'-phospho-D-ribitylamino)uracil + NADP+ <=> 5-Amino-6-(5'-phosphoribosylamino)uracil + NADPH + H+ (R03458, EC 1.1.1.193). Catalysed by diaminohydroxyphosphoribosylaminopyrimidine deaminase / 5-amino-6-(5-phosphoribosylamino)uracil reductase: ribG.
Step 4: 5-Amino-6-(5'-phospho-D-ribitylamino)uracil <=> 5-Amino-6-(1-D-ribitylamino)uracil. Reaction R07280. No gene is listed for this step.
Step 5: New starting compound: D-Ribulose 5-phosphate <=> L-3,4-Dihydroxybutan-2-one 4-phosphate. D-Ribulose 5-phosphate <=> L-3,4-Dihydroxybutan-2-one 4-phosphate + Formate (R07281, EC 4.1.99.12). Catalysed by 3,4-dihydroxy 2-butanone 4-phosphate synthase / GTP cyclohydrolase II: ribA2, ribA1.
Step 6: 5-Amino-6-(1-D-ribitylamino)uracil + L-3,4-Dihydroxybutan-2-one 4-phosphate <=> 6,7-Dimethyl-8-(D-ribityl)lumazine. 5-Amino-6-(1-D-ribitylamino)uracil + L-3,4-Dihydroxybutan-2-one 4-phosphate <=> 6,7-Dimethyl-8-(D-ribityl)lumazine + 2 H2O + Orthophosphate (R04457, EC 2.5.1.78). Catalysed by 6,7-dimethyl-8-ribityllumazine synthase: ribH (MUL_1810).
Step 7: 6,7-Dimethyl-8-(D-ribityl)lumazine <=> Riboflavin. 2 6,7-Dimethyl-8-(D-ribityl)lumazine <=> Riboflavin + 5-Amino-6-(1-D-ribitylamino)uracil (R00066, EC 2.5.1.9). Catalysed by riboflavin synthase: ribC (MUL_1808).
Step 8: Riboflavin <=> FMN. ATP + Riboflavin <=> ADP + FMN (R00549, EC 2.7.1.26). Catalysed by riboflavin kinase / FMN adenylyltransferase: ribF (MUL_2146).
Step 9: FMN <=> FAD. ATP + FMN <=> Diphosphate + FAD (R00161, EC 2.7.7.2). Catalysed by riboflavin kinase / FMN adenylyltransferase: ribF.

Reaction sequence 15 (genes listed for only part of it):
Step 1: Chorismate <=> Isochorismate (R01717, EC 5.4.4.2). Catalysed by isochorismate synthase: entC (MUL_2537).
Step 2: Isochorismate <=> 2-Succinyl-5-enolpyruvyl-6-hydroxy-3-cyclohexene-1-carboxylate. Isochorismate + 2-Oxoglutarate <=> 2-Succinyl-5-enolpyruvyl-6-hydroxy-3-cyclohexene-1-carboxylate + CO2 (R08165, EC 2.2.1.9). Catalysed by 2-succinyl-5-enolpyruvyl-6-hydroxy-3-cyclohexene-1-carboxylate synthase: menD (MUL_0654).
Step 3: 2-Succinyl-5-enolpyruvyl-6-hydroxy-3-cyclohexene-1-carboxylate <=> (1R,6R)-6-Hydroxy-2-succinylcyclohexa-2,4-diene-1-carboxylate. Reaction R08166. No gene is listed for this step.
Step 4: (1R,6R)-6-Hydroxy-2-succinylcyclohexa-2,4-diene-1-carboxylate <=> 2-Succinylbenzoate. 2-Succinylbenzoate + H2O <=> (1R,6R)-6-Hydroxy-2-succinylcyclohexa-2,4-diene-1-carboxylate (R04031, EC 4.2.1.113). Catalysed by o-succinylbenzoate synthase: menC (MUL_0652).
Step 5: 2-Succinylbenzoate <=> 2-Succinylbenzoyl-CoA. ATP + 2-Succinylbenzoate + CoA <=> AMP + Diphosphate + 2-Succinylbenzoyl-CoA (R04030, EC 6.2.1.26). Catalysed by o-succinylbenzoate---CoA ligase: menE (MUL_0641).
Step 6: 2-Succinylbenzoyl-CoA <=> 1,4-Dihydroxy-2-naphthoyl-CoA. 2-Succinylbenzoyl-CoA <=> 1,4-Dihydroxy-2-naphthoyl-CoA + H2O (R07263, EC 4.1.3.36). Catalysed by naphthoate synthase: menB (MUL_0648).
Step 7: 1,4-Dihydroxy-2-naphthoyl-CoA <=> 1,4-Dihydroxy-2-naphthoate. 1,4-Dihydroxy-2-naphthoyl-CoA + H2O <=> 1,4-Dihydroxy-2-naphthoate + CoA (R07262, EC 3.1.2.28). Catalysed by 1,4-dihydroxy-2-naphthoyl-CoA hydrolase: MUL_3032.
Step 8: 1,4-Dihydroxy-2-naphthoate + all-trans-Polyprenyl diphosphate <=> Demethylmenaquinol. all-trans-Polyprenyl diphosphate + 1,4-Dihydroxy-2-naphthoate <=> Demethylmenaquinol + Diphosphate + CO2 (R10757, EC 2.5.1.74). Catalysed by 1,4-dihydroxy-2-naphthoate polyprenyltransferase: menA (MUL_0633).
Step 9: Demethylmenaquinol <=> Menaquinol. Demethylmenaquinol + S-Adenosyl-L-methionine <=> Menaquinol + S-Adenosyl-L-homocysteine (R09736, EC 2.1.1.163). Catalysed by demethylmenaquinone methyltransferase / 2-methoxy-6-polyprenyl-1,4-benzoquinol methylase: menH (MUL_0660).

Reaction sequence 16 (genes listed for only part of it):
Step 1: L-Aspartate <=> 4-Phospho-L-aspartate. Reaction R00480 (ask), as in step 1 of reaction sequence 6.
Step 2: 4-Phospho-L-aspartate <=> L-Aspartate 4-semialdehyde. Reaction R02291 (asd), as in step 2 of reaction sequence 6.
Step 3: L-Aspartate 4-semialdehyde <=> (2S,4S)-4-Hydroxy-2,3,4,5-tetrahydrodipicolinate. L-Aspartate 4-semialdehyde + Pyruvate <=> (2S,4S)-4-Hydroxy-2,3,4,5-tetrahydrodipicolinate + H2O (R10147, EC 4.3.3.7). Catalysed by 4-hydroxy-tetrahydrodipicolinate synthase: dapA_1 (MUL_1739), dapA (MUL_2184).
Step 4: (2S,4S)-4-Hydroxy-2,3,4,5-tetrahydrodipicolinate <=> 2,3,4,5-Tetrahydrodipicolinate. 2,3,4,5-Tetrahydrodipicolinate + NAD+ + H2O <=> (2S,4S)-4-Hydroxy-2,3,4,5-tetrahydrodipicolinate + NADH + H+ (R04198, EC 1.17.1.8). Catalysed by 4-hydroxy-tetrahydrodipicolinate reductase: MUL_2162, dapB (MUL_2164). Alternatively: 2,3,4,5-Tetrahydrodipicolinate + NADP+ + H2O <=> (2S,4S)-4-Hydroxy-2,3,4,5-tetrahydrodipicolinate + NADPH + H+ (R04199, EC 1.17.1.8). Catalysed by 4-hydroxy-tetrahydrodipicolinate reductase: MUL_2162, dapB.
Step 5: 2,3,4,5-Tetrahydrodipicolinate <=> LL-2,6-Diaminoheptanedioate. Reaction R07613. No gene is listed for this step.
Step 6: LL-2,6-Diaminoheptanedioate <=> meso-2,6-Diaminoheptanedioate (R02735, EC 5.1.1.7). Catalysed by diaminopimelate epimerase: dapF (MUL_3369).
Step 7: meso-2,6-Diaminoheptanedioate <=> L-Lysine. meso-2,6-Diaminoheptanedioate <=> L-Lysine + CO2 (R00451, EC 4.1.1.20). Catalysed by diaminopimelate decarboxylase: lysA (MUL_3971).

Reaction sequence 17 (genes listed for only part of it):
Step 1: Phosphoenolpyruvate + D-Erythrose 4-phosphate <=> 2-Dehydro-3-deoxy-D-arabino-heptonate 7-phosphate. Phosphoenolpyruvate + D-Erythrose 4-phosphate + H2O <=> 2-Dehydro-3-deoxy-D-arabino-heptonate 7-phosphate + Orthophosphate (R01826, EC 2.5.1.54). Catalysed by 3-deoxy-7-phosphoheptulonate synthase: aroG_1 (MUL_3533).
Step 2: 2-Dehydro-3-deoxy-D-arabino-heptonate 7-phosphate <=> 3-Dehydroquinate. 2-Dehydro-3-deoxy-D-arabino-heptonate 7-phosphate <=> 3-Dehydroquinate + Orthophosphate (R03083, EC 4.2.3.4). Catalysed by 3-dehydroquinate synthase: aroB (MUL_1761).
Step 3: 3-Dehydroquinate <=> 3-Dehydroshikimate. 3-Dehydroquinate <=> 3-Dehydroshikimate + H2O (R03084, EC 4.2.1.10). Catalysed by 3-dehydroquinate dehydratase II: aroD (MUL_1762).
Step 4: 3-Dehydroshikimate <=> Shikimate. Reaction R02413. No gene is listed for this step.
Step 5: Shikimate <=> Shikimate 3-phosphate. ATP + Shikimate <=> ADP + Shikimate 3-phosphate (R02412, EC 2.7.1.71). Catalysed by shikimate kinase: aroK (MUL_1760).
Step 6: Shikimate 3-phosphate <=> 5-O-(1-Carboxyvinyl)-3-phosphoshikimate. Phosphoenolpyruvate + Shikimate 3-phosphate <=> Orthophosphate + 5-O-(1-Carboxyvinyl)-3-phosphoshikimate (R03460, EC 2.5.1.19). Catalysed by 3-phosphoshikimate 1-carboxyvinyltransferase: aroA (MUL_2560).
Step 7: 5-O-(1-Carboxyvinyl)-3-phosphoshikimate <=> Chorismate. 5-O-(1-Carboxyvinyl)-3-phosphoshikimate <=> Chorismate + Orthophosphate (R01714, EC 4.2.3.5). Catalysed by chorismate synthase: aroF (MUL_1759).

Reaction sequence 18:
Step 1: Chorismate <=> Anthranilate. Chorismate + Ammonia <=> Anthranilate + Pyruvate + H2O (R00985, EC 4.1.3.27). Catalysed by anthranilate synthase component I: trpE (MUL_1589). Alternatively: Chorismate + L-Glutamine <=> Anthranilate + Pyruvate + L-Glutamate (R00986, EC 4.1.3.27). Catalysed by anthranilate synthase component I: trpE.
Step 2: Anthranilate <=> N-(5-Phospho-D-ribosyl)anthranilate. N-(5-Phospho-D-ribosyl)anthranilate + Diphosphate <=> Anthranilate + 5-Phospho-alpha-D-ribose 1-diphosphate (R01073, EC 2.4.2.18). Catalysed by anthranilate phosphoribosyltransferase: trpD (MUL_3549).
Step 3: N-(5-Phospho-D-ribosyl)anthranilate <=> 1-(2-Carboxyphenylamino)-1-deoxy-D-ribulose 5-phosphate (R03509, EC 5.3.1.24). Catalysed by phosphoribosyl isomerase A: hisA.
Step 4: 1-(2-Carboxyphenylamino)-1-deoxy-D-ribulose 5-phosphate <=> Indoleglycerol phosphate. 1-(2-Carboxyphenylamino)-1-deoxy-D-ribulose 5-phosphate <=> Indoleglycerol phosphate + CO2 + H2O (R03508, EC 4.1.1.48). Catalysed by indole-3-glycerol phosphate synthase: trpC (MUL_1591).
Step 5: Indoleglycerol phosphate <=> L-Tryptophan. L-Serine + Indoleglycerol phosphate <=> L-Tryptophan + D-Glyceraldehyde 3-phosphate + H2O (R02722, EC 4.2.1.20). Catalysed by tryptophan synthase alpha chain: trpA (MUL_1593); tryptophan synthase beta chain: trpB (MUL_1592).

Reaction sequence 19 (genes listed for only part of it):
Step 1: Acetyl-CoA <=> Acetoacetyl-CoA. 2 Acetyl-CoA <=> CoA + Acetoacetyl-CoA (R00238, EC 2.3.1.16, 2.3.1.9). Catalysed by acetyl-CoA C-acetyltransferase: fadA3 (MUL_0207), fadA (MUL_0296), MUL_0357, fadA2 (MUL_1167), MUL_3008, fadA4 (MUL_3938), ltp3 (MUL_4082), fadA5 (MUL_4107), fadA6_1 (MUL_4119), MUL_4717; acetyl-CoA acyltransferase: MUL_0357, fadA5 (MUL_4107), fadA6_1 (MUL_4119), fadA6_3 (MUL_0971), ltp1 (MUL_2143), fadA6_4 (MUL_2563), ltp1_1 (MUL_4955).
Step 2: Acetoacetyl-CoA + Acetyl-CoA <=> (S)-3-Hydroxy-3-methylglutaryl-CoA. Reaction R01978. No gene is listed for this step.
Step 3: (S)-3-Hydroxy-3-methylglutaryl-CoA <=> (R)-Mevalonate. (R)-Mevalonate + CoA + 2 NADP+ <=> (S)-3-Hydroxy-3-methylglutaryl-CoA + 2 NADPH + 2 H+ (R02082, EC 1.1.1.34). Catalysed by hydroxymethylglutaryl-CoA reductase (NADPH): MUL_3522.
Step 4: (R)-Mevalonate <=> (R)-5-Phosphomevalonate. ATP + (R)-Mevalonate <=> ADP + (R)-5-Phosphomevalonate (R02245, EC 2.7.1.36). Catalysed by mevalonate kinase: erg12 (MUL_3525).
Step 5: (R)-5-Phosphomevalonate <=> (R)-5-Diphosphomevalonate. ATP + (R)-5-Phosphomevalonate <=> ADP + (R)-5-Diphosphomevalonate (R03245, EC 2.7.4.2). Catalysed by phosphomevalonate kinase: MUL_3523.
Step 6: (R)-5-Diphosphomevalonate <=> Isopentenyl diphosphate. ATP + (R)-5-Diphosphomevalonate <=> ADP + Orthophosphate + Isopentenyl diphosphate + CO2 (R01121, EC 4.1.1.33). Catalysed by diphosphomevalonate decarboxylase: MUL_3524.
Step 7: Isopentenyl diphosphate <=> Dimethylallyl diphosphate. Reaction R01123 (idi2), as in step 8 of reaction sequence 3.

Reaction sequence 20 (genes listed for only part of it):
Step 1: D-Glucose 1-phosphate <=> ADP-glucose. ATP + D-Glucose 1-phosphate <=> Diphosphate + ADP-glucose (R00948, EC 2.7.7.27). Catalysed by glucose-1-phosphate adenylyltransferase: glgC (MUL_4526).
Step 2: ADP-glucose <=> Amylose. Reaction R02421. No gene is listed for this step.
Step 3: Amylose <=> Starch (R02110, EC 2.4.1.18). Catalysed by 1,4-alpha-glucan branching enzyme: glgB (MUL_3936); 1,4-alpha-glucan branching enzyme: MUL_1920.

Name of this pathway: Biosynthesis of secondary metabolites - Mycobacterium ulcerans
KEGG pathway mul01110
Class: Pathway map
